photosynthetic 3-hydroxybutanoate biosynthesis (engineered) in an organism or community that the file does not name
Subsystem of Mergem of draft translated to metanetx (mergem v1.1.0) (natJimenez/eukaryo_methods), a genome-scale metabolic model of an organism or community that the file does not name. It holds 4 reactions and 32 genes.
The model file names no subsystems; reactions are grouped by the subsystem or pathway that their identifiers have in BiGG, VMH, KEGG or MetaCyc, so a group may be only a fragment of its pathway.

1. enolase (MNXR97932)
   2-phospho-D-glycerate <-> phosphoenolpyruvate + H2O  (cytosol)
   Genes: gp_EGW__ONE____THREE____SIX____THREE____THREE______FOUR____SIX______ONE__ or gp_EGV__NINE____EIGHT____FIVE____FOUR____EIGHT______FOUR____SIX______ONE__ or gp_EGW__ONE____THREE____SIX____THREE____TWO______FOUR____SIX______ONE__ or gp_EGW__ZERO____FIVE____ZERO____FIVE____SIX______FOUR____SIX______ONE__ or gp_EGV__NINE____SIX____SEVEN____ONE____ZERO______FOUR____SIX______ONE__ or gp_EGW__ZERO____ONE____EIGHT____SEVEN____THREE______FOUR____SIX______ONE__ or gp_EGW__ZERO____ONE____SEVEN____ONE____ZERO______FOUR____SIX______ONE__ or gp_EGV__NINE____TWO____NINE____SIX____NINE______FOUR____SIX______ONE__ or gp_EGV__NINE____NINE____FIVE____FIVE____ONE______FOUR____SIX______ONE__ or gp_EGV__NINE____EIGHT____ONE____FIVE____FOUR______FOUR____SIX______ONE__ or gp_EGW__ZERO____SEVEN____NINE____NINE____SIX______FOUR____SIX______ONE__ or gp_EGW__ONE____FIVE____ZERO____SIX____FIVE______FOUR____SIX______ONE__ or gp_EGV__NINE____THREE____ZERO____TWO____THREE______FOUR____SIX______ONE__ or gp_EGW__ONE____THREE____SIX____THREE____FOUR______FOUR____SIX______ONE__ or gp_EGV__NINE____TWO____ZERO____TWO____THREE______FOUR____SIX______ONE__ or gp_EGV__NINE____NINE____FIVE____FIVE____ZERO______FOUR____SIX______ONE__ or gp_EGV__NINE____SIX____FOUR____FOUR____NINE______FOUR____SIX______ONE__ or gp_EGV__NINE____THREE____NINE____FOUR____THREE______FOUR____SIX______ONE__

2. pyruvate kinase (MNXR103371)
   H+ + phosphoenolpyruvate + ADP -> pyruvate + ATP  (cytosol)
   Genes: gp_EGW__ZERO____NINE____EIGHT____ONE____FOUR______FOUR____SIX______ONE__ or gp_EGV__NINE____FOUR____SIX____NINE____EIGHT______FOUR____SIX______ONE__ or gp_EGV__NINE____ONE____NINE____THREE____EIGHT______FOUR____SIX______ONE__ or gp_EGW__ZERO____FOUR____FIVE____TWO____FIVE______FOUR____SIX______ONE__ or gp_EGV__NINE____EIGHT____ZERO____SEVEN____SEVEN______FOUR____SIX______ONE__ or gp_EGW__ZERO____FOUR____SEVEN____THREE____TWO______FOUR____SIX______ONE__ or gp_EGW__ONE____FIVE____ONE____TWO____FIVE______FOUR____SIX______ONE__

3. pyruvate dehydrogenase (NAD+) (MNXR188625~)
   pyruvate + CoA + NAD+ -> acetyl-CoA + CO2 + NADH  (cytosol)
   Genes: gp_EGV__NINE____EIGHT____FOUR____FIVE____NINE______FOUR____SIX______ONE__ or gp_EGW__ZERO____ONE____NINE____SEVEN____FOUR______FOUR____SIX______ONE__

4. phosphoglycerate mutase (MNXR102547)
   2-phospho-D-glycerate <-> 3-phospho-D-glycerate  (cytosol)
   Genes: gp_EGV__NINE____EIGHT____FOUR____ZERO____FOUR______FOUR____SIX______ONE__ or gp_EGW__ZERO____EIGHT____SIX____ONE____NINE______FOUR____SIX______ONE__ or gp_EGV__NINE____THREE____FOUR____SEVEN____FOUR______FOUR____SIX______ONE__ or gp_EGW__ONE____FOUR____ZERO____FIVE____FOUR______FOUR____SIX______ONE__ or gp_EGV__NINE____NINE____TWO____EIGHT____TWO______FOUR____SIX______ONE__